# Biosynthesis of secondary metabolites - Streptomyces xanthophaeus (part 2 of 3)
KEGG pathway sxt01110
Organism: Streptomyces xanthophaeus (Prokaryotes > Bacteria > Actinomycetota > Streptomyces)
Genes are placed on KEGG's reference pathway by orthology. The organism may not use every step.

Bacilysin biosynthesis, prephenate => bacilysin (module M00787, partly present):
5. 3-[(1R,2S,5R,6S)-5-Hydroxy-7-oxabicyclo[4.1.0]heptan-2-yl]-2-oxopropanoate <=> L-Dihydroanticapsin. Reaction R11068. No gene is listed for this step.
6. L-Dihydroanticapsin <=> L-Anticapsin. L-Dihydroanticapsin + NAD+ <=> L-Anticapsin + NADH + H+ (R10917, EC 1.1.1.385). Catalysed by dihydroanticapsin dehydrogenase: bacC_1 (KPP03845_100609), bacC_4 (KPP03845_106164).
7. L-Anticapsin <=> Bacilysin. Reaction R11064. No gene is listed for this step.

Phenylalanine biosynthesis, chorismate => phenylpyruvate => phenylalanine (module M00024, partly present):
1. Chorismate <=> Prephenate (R01715, EC 5.4.99.5). Catalysed by chorismate mutase: tyrA (KPP03845_102223); chorismate mutase: KPP03845_104577, KPP03845_106167.
2. Prephenate <=> Phenylpyruvate. Prephenate <=> Phenylpyruvate + H2O + CO2 (R01373, EC 4.2.1.51). Catalysed by prephenate dehydratase: pheA (KPP03845_103944).
3. Phenylpyruvate <=> L-Phenylalanine. L-Phenylalanine + 2-Oxoglutarate <=> Phenylpyruvate + L-Glutamate (R00694, EC 2.6.1.1, 2.6.1.9). Catalysed by aspartate aminotransferase: aspB (KPP03845_104471); aspartate aminotransferase: aspC_1 (KPP03845_105957); histidinol-phosphate aminotransferase: KPP03845_102102, hisC, pat_3.

dTDP-L-Rha biosynthesis, Glc-1P => dTDP-L-Rha (module M00793, partly present):
1. D-Glucose 1-phosphate <=> dTDP-glucose. dTTP + D-Glucose 1-phosphate <=> Diphosphate + dTDP-glucose (R02328, EC 2.7.7.24). Catalysed by glucose-1-phosphate thymidylyltransferase: rmlA (KPP03845_104262).
2. dTDP-glucose <=> dTDP-4-oxo-6-deoxy-D-glucose. dTDP-glucose <=> dTDP-4-oxo-6-deoxy-D-glucose + H2O (R06513, EC 4.2.1.46). Catalysed by dTDP-glucose 4,6-dehydratase: strE_2 (KPP03845_104263).
3. dTDP-4-oxo-6-deoxy-D-glucose <=> dTDP-4-dehydro-beta-L-rhamnose (R06514, EC 5.1.3.13). Catalysed by dTDP-4-dehydrorhamnose 3,5-epimerase: novW (KPP03845_104261).
4. dTDP-4-dehydro-beta-L-rhamnose <=> dTDP-L-rhamnose. Reaction R02777. No gene is listed for this step.

Ergothioneine biosynthesis, bacteria, histidine => ergothioneine (module M01062, partly present):
1. L-Glutamate + L-Cysteine => gamma-L-Glutamyl-L-cysteine. ATP + L-Glutamate + L-Cysteine <=> ADP + Orthophosphate + gamma-L-Glutamyl-L-cysteine (R00894, EC 6.3.2.2). Catalysed by glutamate---cysteine ligase: egtA (KPP03845_106342).
2. New starting compound: L-Histidine => Hercynine. L-Histidine + 3 S-Adenosyl-L-methionine + H+ <=> Hercynine + 3 S-Adenosyl-L-homocysteine (R01169, EC 2.1.1.44). Catalysed by L-histidine Nalpha-methyltransferase: egtD (KPP03845_106339).
3. gamma-L-Glutamyl-L-cysteine + Hercynine => gamma-L-Glutamyl-S-(hercyn-2-yl)-L-cysteine S-oxide. Hercynine + gamma-L-Glutamyl-L-cysteine + Oxygen <=> gamma-L-Glutamyl-S-(hercyn-2-yl)-L-cysteine S-oxide + H2O (R11013, EC 1.14.99.50). Catalysed by gamma-glutamyl hercynylcysteine S-oxide synthase: egtB (KPP03845_106341).
4. gamma-L-Glutamyl-S-(hercyn-2-yl)-L-cysteine S-oxide => S-(Hercyn-2-yl)-L-cysteine S-oxide. gamma-L-Glutamyl-S-(hercyn-2-yl)-L-cysteine S-oxide + H2O <=> S-(Hercyn-2-yl)-L-cysteine S-oxide + L-Glutamate (R11021, EC 3.5.1.118). Catalysed by gamma-glutamyl hercynylcysteine S-oxide hydrolase: egtC_2 (KPP03845_106340).
5. S-(Hercyn-2-yl)-L-cysteine S-oxide => Ergothioneine. Reaction R11023. No gene is listed for this step.

Further reactions:
7,9,12-Octaketide intermediate 3 <=> Octaketide bicyclic intermediate. 7,9,12-Octaketide intermediate 3 <=> Octaketide bicyclic intermediate + H2O (R09305, EC 4.-.-.-). Catalysed by cyclase: dnhA (KPP03845_101919).
3,5,7,9,11,13,15,17,19-Nonaoxo-eicosanoyl-[acp] <=> 7,12-Decaketide intermediate 1. 3,5,7,9,11,13,15,17,19-Nonaoxo-eicosanoyl-[acp] <=> 7,12-Decaketide intermediate 1 + H2O (R09268, EC 4.2.1.-). Catalysed by C7-C12 aromatase (ARO/CYC): KPP03845_300063.
3-Oxo-OPC8-CoA <=> OPC6-CoA. OPC6-CoA + Acetyl-CoA <=> CoA + 3-Oxo-OPC8-CoA (R07891, EC 2.3.1.16). Catalysed by acetyl-CoA acyltransferase: fadA5_1, fadA5_2, pcaF, paaJ_1.
3-Oxo-OPC6-CoA <=> OPC4-CoA. OPC4-CoA + Acetyl-CoA <=> CoA + 3-Oxo-OPC6-CoA (R07895, EC 2.3.1.16). Catalysed by acetyl-CoA acyltransferase: fadA5_1, fadA5_2, pcaF, paaJ_1.
3-Oxo-OPC4-CoA <=> (+)-7-Isojasmonic acid CoA. (+)-7-Isojasmonic acid CoA + Acetyl-CoA <=> CoA + 3-Oxo-OPC4-CoA (R07899, EC 2.3.1.16). Catalysed by acetyl-CoA acyltransferase: fadA5_1, fadA5_2, pcaF, paaJ_1.
Geranylgeranyl diphosphate <=> Prephytoene diphosphate. 2 Geranylgeranyl diphosphate <=> Diphosphate + Prephytoene diphosphate (R02065, EC 2.5.1.32). Catalysed by 15-cis-phytoene synthase: crtB (KPP03845_106140).
Prephytoene diphosphate <=> 15-cis-Phytoene. Prephytoene diphosphate <=> Diphosphate + 15-cis-Phytoene (R04218, EC 2.5.1.32). Catalysed by 15-cis-phytoene synthase: crtB.
trans-Anhydromevalonate 5-phosphate <=> Isopentenyl phosphate. trans-Anhydromevalonate 5-phosphate <=> Isopentenyl phosphate + CO2 (R12895, EC 4.1.1.126). Catalysed by flavin prenyltransferase: ubiX.
Chorismate <=> 2-Amino-2-deoxyisochorismate. 2-Amino-2-deoxyisochorismate + L-Glutamate <=> Chorismate + L-Glutamine (R08956, EC 2.6.1.86). Catalysed by 2-amino-4-deoxychorismate synthase: trpE_2 (KPP03845_102364).
2-Phosphoglycolate <=> Glycolate. 2-Phosphoglycolate + H2O <=> Glycolate + Orthophosphate (R01334, EC 3.1.3.18). Catalysed by phosphoglycolate phosphatase: KPP03845_104250.
Glycolate + Oxygen <=> Glyoxylate + Hydrogen peroxide (R00475, EC 1.1.3.15). Catalysed by glycolate dehydrogenase FAD-linked subunit: KPP03845_103049, KPP03845_106933.
Hydrogen peroxide <=> Oxygen. 2 Hydrogen peroxide <=> Oxygen + 2 H2O (R00009, EC 1.11.1.6). Catalysed by catalase: katE (KPP03845_100068), katA (KPP03845_104807), bca_1 (KPP03845_104979), bca_2 (KPP03845_105887).
Glyoxylate + L-Glutamate <=> 2-Oxoglutarate + Glycine. Glycine + 2-Oxoglutarate <=> Glyoxylate + L-Glutamate (R00372, EC 2.6.1.-). Catalysed by 2-aminoadipate transaminase: lysN_2 (KPP03845_103367).
Glycine <=> L-Serine. 5,10-Methylenetetrahydrofolate + Glycine + H2O <=> Tetrahydrofolate + L-Serine (R00945, EC 2.1.2.1). Catalysed by glycine hydroxymethyltransferase: glyA_1 (KPP03845_104623), glyA_2 (KPP03845_105101), glyA2 (KPP03845_105203).
Glycine <=> Ammonia. Glycine + Tetrahydrofolate + NAD+ <=> 5,10-Methylenetetrahydrofolate + Ammonia + CO2 + NADH + H+ (R01221, EC 1.4.1.27). Catalysed by glycine cleavage system P protein (glycine dehydrogenase): gcvP (KPP03845_101572); dihydrolipoyl dehydrogenase: pdhD (KPP03845_102426); glycine cleavage system T protein (aminomethyltransferase): gcvT_2 (KPP03845_105205); glycine cleavage system H protein: gcvH (KPP03845_105204).
Demethylmenaquinol <=> Menaquinol. Demethylmenaquinol + S-Adenosyl-L-methionine <=> Menaquinol + S-Adenosyl-L-homocysteine (R09736, EC 2.1.1.163). Catalysed by demethylmenaquinone methyltransferase / 2-methoxy-6-polyprenyl-1,4-benzoquinol methylase: menG_2.
Pretetramid <=> 6-Methylpretetramide. S-Adenosyl-L-methionine + Pretetramid <=> S-Adenosyl-L-homocysteine + 6-Methylpretetramide (R09189, EC 2.1.1.-). Catalysed by C-methyltransferase: mmcR_2 (KPP03845_101417).
3,4-Dihydroxy-L-phenylalanine <=> 4,5-seco-Dopa. 3,4-Dihydroxy-L-phenylalanine + Oxygen <=> 4,5-seco-Dopa (R08836, EC 1.13.11.-). Catalysed by 4,5-DOPA dioxygenase extradiol: ygiD (KPP03845_103333).
D-Fructose 6-phosphate <=> D-Mannose 6-phosphate. D-Mannose 6-phosphate <=> D-Fructose 6-phosphate (R00772, EC 5.3.1.8). Catalysed by mannose-6-phosphate isomerase: manA_2 (KPP03845_103137).
D-Mannose 6-phosphate <=> D-Mannose 1-phosphate (R01818, EC 5.4.2.8). Catalysed by phosphomannomutase: algC (KPP03845_103140), KPP03845_104687; mannose-1-phosphate guanylyltransferase / phosphomannomutase: cugP_1 (KPP03845_101582).
D-Mannose 1-phosphate <=> GDP-mannose. GTP + D-Mannose 1-phosphate <=> Diphosphate + GDP-mannose (R00885, EC 2.7.7.13). Catalysed by mannose-1-phosphate guanylyltransferase: cugP_2 (KPP03845_103159); mannose-1-phosphate guanylyltransferase / phosphomannomutase: cugP_1.
Isopenicillin N <=> Penicillin N (R04147, EC 5.1.1.17). Catalysed by isopenicillin-N epimerase: cefD_2 (KPP03845_106182).
Anthranilate <=> Anthraniloyl-CoA. ATP + Anthranilate + CoA <=> AMP + Diphosphate + Anthraniloyl-CoA (R00982, EC 6.2.1.32). Catalysed by 2-aminobenzoate-CoA ligase: bclA_1 (KPP03845_105643), bclA_2 (KPP03845_106485).
Anthraniloyl-CoA <=> 2-Methylquinolin-4-ol. Anthraniloyl-CoA + 2 Malonyl-CoA <=> 2-Methylquinolin-4-ol + 3 CO2 + 3 CoA (R12049, EC 2.3.1.-). Catalysed by acyl carrier protein: acpP_1 (KPP03845_100612), acpM_1 (KPP03845_102607), acpP_3 (KPP03845_106220), KPP03845_107115, acpP_4 (KPP03845_107356), acpM_2 (KPP03845_107359).
Indoleglycerol phosphate <=> Indole. Indoleglycerol phosphate <=> Indole + D-Glyceraldehyde 3-phosphate (R02340, EC 4.2.1.20). Catalysed by tryptophan synthase alpha chain: trpA; tryptophan synthase beta chain: trpB_2; tryptophan synthase beta chain: trpB_1.
L-Methionine <=> S-Adenosyl-L-methionine. Orthophosphate + Diphosphate + S-Adenosyl-L-methionine <=> ATP + L-Methionine + H2O (R00177, EC 2.5.1.6). Catalysed by S-adenosylmethionine synthetase: metK_1 (KPP03845_101550), metK_2 (KPP03845_101712), metK (KPP03845_300061).
L-4-Hydroxyphenylglycine + L-Arginine + L-Serine <=> Nocardicin G. 5 ATP + 3 L-4-Hydroxyphenylglycine + L-Arginine + L-Serine + H2O <=> 5 AMP + 5 Diphosphate + Nocardicin G + L-4-Hydroxyphenylglycyl-L-arginine (R10880). Catalysed by MbtH protein: mbtH_1 (KPP03845_103636), mbtH_2 (KPP03845_105816).
O-Phospho-L-serine <=> N-[(2S)-2-Amino-2-carboxyethyl]-L-glutamate. O-Phospho-L-serine + L-Glutamate <=> N-[(2S)-2-Amino-2-carboxyethyl]-L-glutamate + Orthophosphate (R11705, EC 2.5.1.140). Catalysed by N-(2-amino-2-carboxyethyl)-L-glutamate synthase: sbnA_2 (KPP03845_102819).
L-Aspartate <=> (2S)-2-Nitrobutanedioate. L-Aspartate + 3 NADPH + 3 H+ + 3 Oxygen <=> (2S)-2-Nitrobutanedioate + 3 NADP+ + 4 H2O (R12907, EC 1.14.13.248). Catalysed by L-aspartate N-monooxygenase (nitrosuccinate-forming): KPP03845_106227, KPP03845_300046.
(2S)-2-Nitrobutanedioate <=> Nitrite. (2S)-2-Nitrobutanedioate <=> Fumarate + Nitrite (R12947, EC 4.3.99.5). Catalysed by nitrosuccinate lyase: pcaB (KPP03845_106228), pcaB (KPP03845_300045).
2-Hydroxy-5-methyl-1-naphthoate <=> 2,7-Dihydroxy-5-methyl-1-naphthoate. 2-Hydroxy-5-methyl-1-naphthoate + 2 Reduced ferredoxin + 2 H+ + Oxygen <=> 2,7-Dihydroxy-5-methyl-1-naphthoate + 2 Oxidized ferredoxin + H2O (R10796, EC 1.14.15.31). Catalysed by 2-hydroxy-5-methyl-1-naphthoate 7-hydroxylase: ncsB3_1 (KPP03845_100954), ncsB3_2 (KPP03845_106207), ncsB3_5 (KPP03845_107353).
Cyclooctat-9-ene-5,7-diol <=> Cyclooctatin. Cyclooctat-9-ene-5,7-diol + Reduced acceptor + Oxygen <=> Cyclooctatin + Acceptor + H2O (R12178, EC 1.14.99.62). Catalysed by cyclooctatin synthase: ptlI (KPP03845_200298).
Fe-coproporphyrin III <=> Heme. Fe-coproporphyrin III + 2 S-Adenosyl-L-methionine <=> Heme + 2 CO2 + 2 5'-Deoxyadenosine + 2 L-Methionine (R12002, EC 1.3.98.6). Catalysed by AdoMet-dependent heme synthase: mftC (KPP03845_104944).
Fe-coproporphyrin III <=> Heme. Fe-coproporphyrin III + 2 Hydrogen peroxide <=> Heme + 2 CO2 + 4 H2O (R11522, EC 1.3.98.5). Catalysed by hydrogen peroxide-dependent heme synthase: KPP03845_105695.
L-Arogenate <=> L-Phenylalanine. L-Arogenate <=> L-Phenylalanine + H2O + CO2 (R00691, EC 4.2.1.51). Catalysed by prephenate dehydratase: pheA.
O-Acetyl-L-serine + Hydrogen sulfide <=> L-Cysteine. O-Acetyl-L-serine + Hydrogen sulfide <=> L-Cysteine + Acetate (R00897, EC 2.5.1.47). Catalysed by cysteine synthase: sbnA_1 (KPP03845_101190), cysK (KPP03845_106533).
Cadaverine => N-Hydroxycadaverine. Cadaverine + FADH2 + Oxygen <=> N-Hydroxycadaverine + FAD + H2O (R13598, EC 1.14.13.-). Catalysed by putrescine/cadaverine/1,3-diaminopropane N-hydroxylase: iucD (KPP03845_102219).
trans,trans-Farnesyl diphosphate <=> di-trans,poly-cis-Undecaprenyl diphosphate. trans,trans-Farnesyl diphosphate + 8 Isopentenyl diphosphate <=> di-trans,poly-cis-Undecaprenyl diphosphate + 8 Diphosphate (R06447, EC 2.5.1.31). Catalysed by undecaprenyl diphosphate synthase: KPP03845_102674.
trans,trans-Farnesyl diphosphate <=> (1E,4S,5E,7R)-Germacra-1(10),5-dien-11-ol. trans,trans-Farnesyl diphosphate + H2O <=> (1E,4S,5E,7R)-Germacra-1(10),5-dien-11-ol + Diphosphate (R07647, EC 4.2.3.22). Catalysed by germacradienol/geosmin synthase: cyc2_1 (KPP03845_105794).
(1E,4S,5E,7R)-Germacra-1(10),5-dien-11-ol <=> Geosmin. (1E,4S,5E,7R)-Germacra-1(10),5-dien-11-ol + H2O <=> Geosmin + Acetone (R09487, EC 4.1.99.16). Catalysed by germacradienol/geosmin synthase: cyc2_1.
Acyl-carrier protein + Malonyl-CoA <=> Malonyl-[acyl-carrier protein]. Malonyl-CoA + Acyl-carrier protein <=> CoA + Malonyl-[acyl-carrier protein] (R01626, EC 2.3.1.39). Catalysed by [acyl-carrier-protein] S-malonyltransferase: fabD (KPP03845_102605).
Ultra-long-chain mono-unsaturated trans-2-enoyl-[acyl-carrier protein] <=> Ultra-long-chain mono-unsaturated acyl-[acyl-carrier protein]. Ultra-long-chain mono-unsaturated acyl-[acyl-carrier protein] + NAD+ <=> Ultra-long-chain mono-unsaturated trans-2-enoyl-[acyl-carrier protein] + NADH + H+ (R13269, EC 1.3.1.118). Catalysed by meromycolic acid enoyl-[acyl-carrier protein] reductase: inhA_1 (KPP03845_102056).
Ultra-long-chain di-unsaturated trans-2-enoyl-[acyl-carrier protein] <=> Ultra-long-chain di-unsaturated acyl-[acyl-carrier protein]. Ultra-long-chain di-unsaturated acyl-[acyl-carrier protein] + NAD+ <=> Ultra-long-chain di-unsaturated trans-2-enoyl-[acyl-carrier protein] + NADH + H+ (R13273, EC 1.3.1.118). Catalysed by meromycolic acid enoyl-[acyl-carrier protein] reductase: inhA_1.
Acetyl-CoA <=> Malonyl-CoA. ATP + Acetyl-CoA + HCO3- <=> ADP + Orthophosphate + Malonyl-CoA (R00742, EC 6.4.1.2). Catalysed by acetyl-CoA/propionyl-CoA/long-chain acyl-CoA carboxylase, biotin carboxylase, biotin carboxyl carrier protein: accC (KPP03845_104692).
Acetaldehyde <=> Acetate. Acetaldehyde + NAD+ + H2O <=> Acetate + NADH + H+ (R00710, EC 1.2.1.3). Catalysed by aldehyde dehydrogenase (NAD+): puuC (KPP03845_101681), ald_1 (KPP03845_101937), geoB (KPP03845_102554), yfmT (KPP03845_103539), aldA (KPP03845_104679).
Acetate <=> Acetyl-CoA. ATP + Acetate + CoA <=> AMP + Diphosphate + Acetyl-CoA (R00235, EC 6.2.1.1). Catalysed by acetyl-CoA synthetase: acsA_2 (KPP03845_103588), acsA_3 (KPP03845_105880).
Propanoyl-CoA + Acetyl-CoA <=> 2-Methylacetoacetyl-CoA. Propanoyl-CoA + Acetyl-CoA <=> CoA + 2-Methylacetoacetyl-CoA (R00927, EC 2.3.1.16). Catalysed by acetyl-CoA acyltransferase: fadA5_1, fadA5_2, pcaF, paaJ_1.
cis-beta-D-Glucosyl-2-hydroxycinnamate <=> cis-2-Hydroxycinnamate. cis-beta-D-Glucosyl-2-hydroxycinnamate + H2O <=> cis-2-Hydroxycinnamate + D-Glucose (R04998, EC 3.2.1.21). Catalysed by beta-glucosidase: bglB_1 (KPP03845_101012), bglB_2 (KPP03845_101499), bglB_3 (KPP03845_102611), KPP03845_106482; beta-glucosidase: KPP03845_100103, bglA_1 (KPP03845_101005), KPP03845_102951.
Acetaldehyde <=> Acetate. Acetaldehyde + NADP+ + H2O <=> Acetate + NADPH + H+ (R00711, EC 1.2.1.-). Catalysed by aldehyde dehydrogenase: KPP03845_101289.
Malonyl-CoA <=> Dodecanoyl-[acyl-carrier protein]. Malonyl-CoA + Acetyl-CoA <=> Dodecanoyl-[acyl-carrier protein] (R11671). Catalysed by 3-oxoacyl-[acyl-carrier protein] reductase: fabG_1 (KPP03845_100484), bdcA (KPP03845_100883), novJ (KPP03845_101520), fabG1 (KPP03845_102057), gdhIV (KPP03845_102081), fabG2_1 (KPP03845_102243), fabG_6 (KPP03845_105452); [acyl-carrier-protein] S-malonyltransferase: fabD.
Octaketide bicyclic intermediate <=> (R)-Chiral alcohol. Octaketide bicyclic intermediate + NADPH + H+ <=> (R)-Chiral alcohol + NADP+ (R09309, EC 1.1.1.-). Catalysed by ketoreductase RED2: fabG2_2 (KPP03845_103751).
(R)-Chiral alcohol <=> (R)-Hemiketal (R09310). Catalysed by ketoreductase RED2: fabG2_2.
L-Aspartate <=> Oxaloacetate. L-Aspartate + 2-Oxoglutarate <=> Oxaloacetate + L-Glutamate (R00355, EC 2.6.1.1). Catalysed by aspartate aminotransferase: aspB; aspartate aminotransferase: aspC_1.
Phosphoenolpyruvate + Glycerone <=> Pyruvate + Glycerone phosphate (R01012, EC 2.7.1.121). Catalysed by phosphoenolpyruvate---glycerone phosphotransferase subunit DhaK: dhaK (KPP03845_101128).
Glycerone phosphate <=> sn-Glycerol 1-phosphate. sn-Glycerol 1-phosphate + NAD+ <=> Glycerone phosphate + NADH + H+ (R05679, EC 1.1.1.261). Catalysed by glycerol-1-phosphate dehydrogenase [NAD(P)+]: egsA (KPP03845_106134).
Glycerone phosphate <=> sn-Glycerol 1-phosphate. sn-Glycerol 1-phosphate + NADP+ <=> Glycerone phosphate + NADPH + H+ (R05680, EC 1.1.1.261). Catalysed by glycerol-1-phosphate dehydrogenase [NAD(P)+]: egsA.
Pyruvate <=> Phosphoenolpyruvate. ATP + Pyruvate + H2O <=> AMP + Phosphoenolpyruvate + Orthophosphate (R00199, EC 2.7.9.2). Catalysed by pyruvate, water dikinase: ppsA_3 (KPP03845_101104).
Pyruvate <=> Phosphoenolpyruvate. ATP + Pyruvate <=> ADP + Phosphoenolpyruvate (R00200, EC 2.7.1.40). Catalysed by pyruvate kinase: pyk_1 (KPP03845_102216), pyk_2 (KPP03845_105152).
Pyruvate <=> Acetyl-CoA. Pyruvate + CoA + NAD+ <=> Acetyl-CoA + CO2 + NADH + H+ (R00209, EC 1.2.1.104). Catalysed by pyruvate dehydrogenase E1 component: aceE_1 (KPP03845_102429), aceE_2 (KPP03845_102594); dihydrolipoyl dehydrogenase: pdhD; pyruvate dehydrogenase E2 component (dihydrolipoyllysine-residue acetyltransferase): dlaT (KPP03845_102427).
Pyruvate <=> Acetyl-CoA. 2 Reduced ferredoxin + Acetyl-CoA + CO2 + 2 H+ <=> 2 Oxidized ferredoxin + Pyruvate + CoA (R01196, EC 1.2.7.11). Catalysed by 2-oxoglutarate/2-oxoacid ferredoxin oxidoreductase subunit alpha: korA (KPP03845_104433); 2-oxoglutarate/2-oxoacid ferredoxin oxidoreductase subunit beta: korB (KPP03845_104432).
Oxaloacetate <=> Phosphoenolpyruvate. GTP + Oxaloacetate <=> GDP + Phosphoenolpyruvate + CO2 (R00431, EC 4.1.1.32). Catalysed by phosphoenolpyruvate carboxykinase (GTP): pckG (KPP03845_104738).
Oxaloacetate <=> Phosphoenolpyruvate. ITP + Oxaloacetate <=> IDP + Phosphoenolpyruvate + CO2 (R00726, EC 4.1.1.32). Catalysed by phosphoenolpyruvate carboxykinase (GTP): pckG.
4-Coumarate <=> 4-Hydroxystyrene. 4-Coumarate <=> 4-Hydroxystyrene + CO2 (R02952, EC 4.1.1.102). Catalysed by flavin prenyltransferase: ubiX.
Sinapyl alcohol <=> Syringyl lignin (R03919, EC 1.11.1.21). Catalysed by catalase-peroxidase: katG (KPP03845_106602).
Dopamine <=> 3,4-Dihydroxyphenylacetaldehyde. Dopamine + H2O + Oxygen <=> 3,4-Dihydroxyphenylacetaldehyde + Ammonia + Hydrogen peroxide (R04300, EC 1.4.3.4). Catalysed by monoamine oxidase: KPP03845_100266, rebO (KPP03845_106274).
L-Tyrosine <=> 3,4-Dihydroxy-L-phenylalanine. L-Tyrosine + Oxygen <=> 3,4-Dihydroxy-L-phenylalanine + H2O (R00731, EC 1.14.18.1). Catalysed by tyrosinase: melC2_1 (KPP03845_106703), melC2_2 (KPP03845_106718).
L-Tyrosine <=> 3-(4-Hydroxyphenyl)pyruvate. L-Tyrosine + 2-Oxoglutarate <=> 3-(4-Hydroxyphenyl)pyruvate + L-Glutamate (R00734, EC 2.6.1.1, 2.6.1.9). Catalysed by aspartate aminotransferase: aspB; aspartate aminotransferase: aspC_1; histidinol-phosphate aminotransferase: KPP03845_102102, hisC, pat_3.
Tyramine <=> Dopamine. Tyramine + Oxygen + NADH + H+ <=> Dopamine + NAD+ + H2O (R02383, EC 1.14.18.1). Catalysed by tyrosinase: melC2_1, melC2_2.
Coniferyl alcohol <=> Guaiacyl lignin (R02596, EC 1.11.1.21). Catalysed by catalase-peroxidase: katG.
4-Coumaryl alcohol <=> p-Hydroxyphenyl lignin (R04007, EC 1.11.1.21). Catalysed by catalase-peroxidase: katG.
Isopentenyl diphosphate + Geranyl diphosphate <=> 2-cis,6-trans-Farnesyl diphosphate. Geranyl diphosphate + Isopentenyl diphosphate <=> 2-cis,6-trans-Farnesyl diphosphate + Diphosphate (R08528, EC 2.5.1.68). Catalysed by short-chain Z-isoprenyl diphosphate synthase: KPP03845_104791, uppS (KPP03845_300035).
Dimethylallyl diphosphate <=> tRNA containing 6-isopentenyladenosine. Dimethylallyl diphosphate + tRNA adenine <=> Diphosphate + tRNA containing 6-isopentenyladenosine (R01122, EC 2.5.1.75). Catalysed by tRNA dimethylallyltransferase: miaA (KPP03845_105489).
Dimethylallyl diphosphate <=> 1-Hydroxy-2-methyl-2-butenyl 4-diphosphate. Dimethylallyl diphosphate + 2 Oxidized ferredoxin + H2O <=> 1-Hydroxy-2-methyl-2-butenyl 4-diphosphate + 2 Reduced ferredoxin + 2 H+ (R08210, EC 1.17.7.4). Catalysed by 4-hydroxy-3-methylbut-2-en-1-yl diphosphate reductase: ispH2.
Chorismate <=> 3-[(1-Carboxyvinyl)oxy]benzoate. Chorismate <=> 3-[(1-Carboxyvinyl)oxy]benzoate + H2O (R10666, EC 4.2.1.151). Catalysed by chorismate dehydratase: mqnA (KPP03845_104389).
3-[(1-Carboxyvinyl)oxy]benzoate <=> 6-Amino-6-deoxyfutalosine. S-Adenosyl-L-methionine + 3-[(1-Carboxyvinyl)oxy]benzoate + H2O <=> 6-Amino-6-deoxyfutalosine + L-Methionine + HCO3- (R10667, EC 2.5.1.120). Catalysed by aminodeoxyfutalosine synthase: mqnE_1 (KPP03845_104367), mqnE_2 (KPP03845_105701).
Dehypoxanthine futalosine <=> Cyclic dehypoxanthine futalosine. Dehypoxanthine futalosine + S-Adenosyl-L-methionine <=> Cyclic dehypoxanthine futalosine + 5'-Deoxyadenosine + L-Methionine (R08588, EC 1.21.98.1). Catalysed by cyclic dehypoxanthinyl futalosine synthase: mqnC_1 (KPP03845_104391), mqnC_2 (KPP03845_105702).
Cyclic dehypoxanthine futalosine <=> 1,4-Dihydroxy-6-naphthoate. Cyclic dehypoxanthine futalosine <=> 1,4-Dihydroxy-6-naphthoate + Glycerone (R08589, EC 4.1.99.29). Catalysed by 5,8-dihydroxy-2-naphthoate synthase: mqnD (KPP03845_104253).
Menaquinone <=> Menaquinol. Menaquinone + H+ + NADH <=> Menaquinol + NAD+ (R02964, EC 1.6.5.2). Catalysed by NAD(P)H dehydrogenase (quinone): fldP (KPP03845_105319); NAD(P)H dehydrogenase (quinone): qorB_1 (KPP03845_103547), qorB_3 (KPP03845_107252).
6-Amino-6-deoxyfutalosine <=> Futalosine. 6-Amino-6-deoxyfutalosine + H2O <=> Futalosine + Ammonia (R10695, EC 3.5.4.40). Catalysed by aminodeoxyfutalosine deaminase: add2_2 (KPP03845_105381).
Futalosine <=> Dehypoxanthine futalosine. Futalosine + H2O <=> Dehypoxanthine futalosine + Hypoxanthine (R08587, EC 3.2.2.26). Catalysed by futalosine hydrolase: mqnB (KPP03845_104254).
2,3-Dihydroxybenzoate <=> Enterochelin. 6 ATP + 3 2,3-Dihydroxybenzoate + 3 L-Serine <=> Enterochelin + 6 AMP + 6 Diphosphate (R07644, EC 6.3.2.14). Catalysed by 2,3-dihydroxybenzoate---[aryl-carrier protein] ligase: dhbE (KPP03845_101124).
Phylloquinol <=> Phylloquinone. Phylloquinone + NADH + H+ <=> Phylloquinol + NAD+ (R03816, EC 1.6.5.2). Catalysed by NAD(P)H dehydrogenase (quinone): fldP; NAD(P)H dehydrogenase (quinone): qorB_1, qorB_3.
L-Valine <=> 3-Methyl-2-oxobutanoic acid. L-Valine + Pyruvate <=> 3-Methyl-2-oxobutanoic acid + L-Alanine (R01215, EC 2.6.1.66). Catalysed by alanine-synthesizing transaminase: alaA (KPP03845_104745).
L-Valine <=> 3-Methyl-2-oxobutanoic acid. L-Valine + H2O + NAD+ <=> 3-Methyl-2-oxobutanoic acid + Ammonia + NADH + H+ (R01434, EC 1.4.1.23). Catalysed by valine dehydrogenase (NAD+): vdh (KPP03845_104041).
2-Oxoglutarate <=> Succinyl-CoA. 2 Reduced ferredoxin + Succinyl-CoA + CO2 + 2 H+ <=> 2 Oxidized ferredoxin + 2-Oxoglutarate + CoA (R01197, EC 1.2.7.11, 1.2.7.3). Catalysed by 2-oxoglutarate/2-oxoacid ferredoxin oxidoreductase subunit alpha: korA; 2-oxoglutarate/2-oxoacid ferredoxin oxidoreductase subunit beta: korB.
2-Oxoglutarate <=> Succinyl-CoA. 2-Oxoglutarate + CoA + NAD+ <=> Succinyl-CoA + CO2 + NADH + H+ (R08549, EC 1.2.1.105). Catalysed by dihydrolipoyl dehydrogenase: pdhD; multifunctional 2-oxoglutarate metabolism enzyme: kgd (KPP03845_105052).
L-Glutamate <=> 2-Oxoglutarate. 2 L-Glutamate + NADP+ <=> L-Glutamine + 2-Oxoglutarate + NADPH + H+ (R00114, EC 1.4.1.13). Catalysed by glutamate synthase (NADPH) large chain: gltB_1 (KPP03845_102260); glutamate synthase (NADPH) small chain: gltD_1 (KPP03845_102259), gltD_2 (KPP03845_107058).
L-Glutamate <=> L-Glutamyl 5-phosphate. ATP + L-Glutamate <=> ADP + L-Glutamyl 5-phosphate (R00239, EC 2.7.2.11). Catalysed by glutamate 5-kinase: proB (KPP03845_102755).
L-Glutamate <=> N-Acetyl-L-glutamate. Acetyl-CoA + L-Glutamate <=> CoA + N-Acetyl-L-glutamate (R00259, EC 2.3.1.1). Catalysed by amino-acid N-acetyltransferase: argA_1 (KPP03845_103488); glutamate N-acetyltransferase / amino-acid N-acetyltransferase: argJ_1 (KPP03845_101822), argJ_2 (KPP03845_103625); N-acetylglutamate synthase: rimI_5 (KPP03845_104893).
N-Acetyl-L-glutamate <=> N-Acetyl-L-glutamate 5-phosphate. ATP + N-Acetyl-L-glutamate <=> ADP + N-Acetyl-L-glutamate 5-phosphate (R02649, EC 2.7.2.8). Catalysed by acetylglutamate kinase: argB_1 (KPP03845_101821), argB_2 (KPP03845_103626).
L-Glutamate + L-Aspartate 4-semialdehyde <=> 2-Oxoglutarate + L-2,4-Diaminobutanoate (R06977, EC 2.6.1.76). Catalysed by diaminobutyrate-2-oxoglutarate transaminase: ectB (KPP03845_100692), dat_2 (KPP03845_105496).
Links L-2,4-Diaminobutanoate and 1,3-Diaminopropane. L-2,4-Diaminobutanoate <=> 1,3-Diaminopropane + CO2 (R07650, EC 4.1.1.86). Catalysed by L-2,4-diaminobutyrate decarboxylase: ddc_1 (KPP03845_102220).
Uroporphyrinogen I <=> Coproporphyrinogen I. Uroporphyrinogen I <=> Coproporphyrinogen I + 4 CO2 (R04972, EC 4.1.1.37). Catalysed by uroporphyrinogen decarboxylase: hemE.
Coproporphyrinogen III <=> Coproporphyrin III. Coproporphyrinogen III + 3 Oxygen <=> Coproporphyrin III + 3 Hydrogen peroxide (R04178, EC 1.3.3.15). Catalysed by protoporphyrinogen/coproporphyrinogen III oxidase: hemY_1, hemY_2.
Protoporphyrin <=> Magnesium protoporphyrin. ATP + Protoporphyrin + Magnesium cation + H2O <=> ADP + Orthophosphate + Magnesium protoporphyrin + 2 H+ (R03877, EC 6.6.1.1). Catalysed by magnesium chelatase subunit D: KPP03845_102098.
Heme <=> Heme O. Heme + H2O + trans,trans-Farnesyl diphosphate <=> Heme O + Diphosphate (R07411, EC 2.5.1.141). Catalysed by heme o synthase: ctaB (KPP03845_102145).
Heme O <=> Heme A. Heme O + H2O + 2 Acceptor <=> Heme A + 2 Reduced acceptor (R07412, EC 1.17.99.9). Catalysed by heme a synthase: ctaA_1 (KPP03845_101343), ctaA_2 (KPP03845_102142).
Heme <=> Biliverdin. Heme + 6 Reduced ferredoxin + 3 Oxygen + 6 H+ <=> Biliverdin + Fe2+ + CO + 6 Oxidized ferredoxin + 3 H2O (R11579, EC 1.14.15.20). Catalysed by heme oxygenase (biliverdin-producing, ferredoxin): pbsA1 (KPP03845_102499).
3-Phospho-D-glycerate <=> 3-Phospho-D-glyceroyl phosphate. ATP + 3-Phospho-D-glycerate <=> ADP + 3-Phospho-D-glyceroyl phosphate (R01512, EC 2.7.2.3). Catalysed by phosphoglycerate kinase: pgk (KPP03845_102155).
3-Phospho-D-glycerate <=> 3-Phosphonooxypyruvate. 3-Phospho-D-glycerate + NAD+ <=> 3-Phosphonooxypyruvate + NADH + H+ (R01513, EC 1.1.1.95). Catalysed by D-3-phosphoglycerate dehydrogenase / 2-oxoglutarate reductase: serA_1 (KPP03845_102816), serA_2 (KPP03845_105247).
L-Serine <=> Pyruvate. L-Serine <=> Pyruvate + Ammonia (R00220, EC 4.3.1.17, 4.3.1.19). Catalysed by L-serine dehydratase: sdaA (KPP03845_105201); threonine dehydratase: tdcB_1 (KPP03845_104720), tdcB_2 (KPP03845_106236).
L-Serine <=> O-Phospho-L-serine. O-Phospho-L-serine + H2O <=> L-Serine + Orthophosphate (R00582, EC 3.1.3.3). Catalysed by phosphoserine phosphatase: KPP03845_102049, KPP03845_103900.
O-Phospho-L-serine <=> 3-Phosphonooxypyruvate. O-Phospho-L-serine + 2-Oxoglutarate <=> 3-Phosphonooxypyruvate + L-Glutamate (R04173, EC 2.6.1.52). Catalysed by phosphoserine aminotransferase: serC (KPP03845_104289).
L-Serine <=> L-Cysteine. L-Serine + Hydrogen sulfide <=> L-Cysteine + H2O (R00891, EC 4.2.1.22). Catalysed by cystathionine beta-synthase: cbs (KPP03845_103181).
L-Serine <=> L-Cystathionine. L-Serine + L-Homocysteine <=> L-Cystathionine + H2O (R01290, EC 4.2.1.22). Catalysed by cystathionine beta-synthase: cbs.
L-Cystathionine <=> L-Cysteine. L-Cystathionine + H2O <=> L-Cysteine + Ammonia + 2-Oxobutanoate (R01001, EC 4.4.1.1). Catalysed by cystathionine gamma-lyase: metB_1 (KPP03845_103904).
L-Homocysteine <=> L-Methionine. 5-Methyltetrahydrofolate + L-Homocysteine <=> Tetrahydrofolate + L-Methionine (R00946, EC 2.1.1.13). Catalysed by 5-methyltetrahydrofolate--homocysteine methyltransferase: metH (KPP03845_101889), metH (KPP03845_300059).
2-(2'-Methylthio)ethylmalic acid <=> 3-(2'-Methylthio)ethylmalic acid (R08620, EC 4.2.1.170). Catalysed by 3-isopropylmalate/(R)-2-methylmalate dehydratase large subunit: leuC.
2-Oxo-5-methylthiopentanoic acid <=> Homomethionine. 2-Oxo-5-methylthiopentanoic acid + L-Amino acid <=> Homomethionine + 2-Oxo acid (R08622, EC 2.6.1.-). Catalysed by branched-chain amino acid aminotransferase: dat_1, ilvE.
L-Homocysteine <=> L-Methionine. 5-Methyltetrahydropteroyltri-L-glutamate + L-Homocysteine <=> Tetrahydropteroyltri-L-glutamate + L-Methionine (R04405, EC 2.1.1.14). Catalysed by 5-methyltetrahydropteroyltriglutamate--homocysteine methyltransferase: metE (KPP03845_106594).
L-Homocysteine <=> L-Methionine. S-Methyl-L-methionine + L-Homocysteine <=> 2 L-Methionine (R11063, EC 2.1.1.10). Catalysed by homocysteine S-methyltransferase: mmuM_2 (KPP03845_105632).
D-Glycerate <=> 2-Phospho-D-glycerate. D-Glycerate + ATP <=> 2-Phospho-D-glycerate + ADP (R08572, EC 2.7.1.165). Catalysed by glycerate 2-kinase: garK (KPP03845_105960).
2-Phospho-D-glycerate <=> Phosphoenolpyruvate. 2-Phospho-D-glycerate <=> Phosphoenolpyruvate + H2O (R00658, EC 4.2.1.11). Catalysed by enolase 1/2/3: eno (KPP03845_103196).
2-Phospho-D-glycerate <=> 3-Phospho-D-glycerate (R01518, EC 5.4.2.11). Catalysed by 2,3-bisphosphoglycerate-dependent phosphoglycerate mutase: gpmA (KPP03845_104153).
Ammonia <=> L-Glutamine. L-Glutamine + H2O <=> L-Glutamate + Ammonia (R00256, EC 3.5.1.2, 6.3.5.5). Catalysed by glutaminase: glsA (KPP03845_104396); carbamoyl-phosphate synthase large subunit: carB; carbamoyl-phosphate synthase small subunit: carA; phosphoribosylformylglycinamidine synthase subunit PurQ / glutaminase: purQ (KPP03845_104031).
L-Proline <=> (S)-1-Pyrroline-5-carboxylate. L-Proline + NAD+ <=> (S)-1-Pyrroline-5-carboxylate + NADH + H+ (R01248, EC 1.5.1.2). Catalysed by pyrroline-5-carboxylate reductase: proC (KPP03845_103461).
L-Proline <=> (S)-1-Pyrroline-5-carboxylate. L-Proline + NADP+ <=> (S)-1-Pyrroline-5-carboxylate + NADPH + H+ (R01251, EC 1.5.1.2). Catalysed by pyrroline-5-carboxylate reductase: proC.
L-Proline <=> (S)-1-Pyrroline-5-carboxylate. L-Proline + Quinone <=> (S)-1-Pyrroline-5-carboxylate + Hydroquinone (R01253, EC 1.5.5.2). Catalysed by proline dehydrogenase: fadM (KPP03845_105257).
ATP + Glycerol <=> ADP + sn-Glycerol 3-phosphate (R00847, EC 2.7.1.30). Catalysed by glycerol kinase: glpK (KPP03845_101892).
Links sn-Glycerol 3-phosphate and Glycerol. sn-Glycerol 3-phosphate + H2O <=> Glycerol + Orthophosphate (R00841, EC 3.1.3.21). Catalysed by glycerol-1-phosphatase: KPP03845_102025.
Links Glycerol and Glycerone. Glycerol + NAD+ <=> Glycerone + NADH + H+ (R01034, EC 1.1.1.6). Catalysed by glycerol dehydrogenase: gldA (KPP03845_101127).
Links D-Glyceraldehyde and D-Glycerate. D-Glyceraldehyde + NAD+ + H2O <=> D-Glycerate + NADH + H+ (R01752, EC 1.2.1.3). Catalysed by aldehyde dehydrogenase (NAD+): puuC, ald_1, geoB, yfmT, aldA.
Links Triacylglycerol and 1,2-Diacyl-sn-glycerol. Triacylglycerol + H2O <=> 1,2-Diacyl-sn-glycerol + Fatty acid (R02250, EC 3.1.1.3). Catalysed by triacylglycerol lipase: estB_3 (KPP03845_102623).
CDP-diacylglycerol <=> Phosphatidylserine. CDP-diacylglycerol + L-Serine <=> CMP + Phosphatidylserine (R01800, EC 2.7.8.8). Catalysed by CDP-diacylglycerol---serine O-phosphatidyltransferase: KPP03845_105972.
Phosphatidylserine <=> Phosphatidylethanolamine. Phosphatidylserine <=> Phosphatidylethanolamine + CO2 (R02055, EC 4.1.1.65). Catalysed by phosphatidylserine decarboxylase: psd (KPP03845_105973).
Phosphatidate <=> CDP-diacylglycerol. CTP + Phosphatidate <=> Diphosphate + CDP-diacylglycerol (R01799, EC 2.7.7.41). Catalysed by phosphatidate cytidylyltransferase: cdsA (KPP03845_105359).
Phosphatidate <=> 1-Acyl-sn-glycerol 3-phosphate. Phosphatidate + CoA <=> 1-Acyl-sn-glycerol 3-phosphate + Acyl-CoA (R02241, EC 2.3.1.51). Catalysed by 1-acyl-sn-glycerol-3-phosphate acyltransferase: plsC_2 (KPP03845_101455), plsC_3 (KPP03845_101809), plsC_4 (KPP03845_101992), plsC_5 (KPP03845_102370).
